The Consensus Genome-Scale Metabolic Model of Yeast (hongzhonglu/digital_cell_course): Porphyrin and chlorophyll metabolism
Organism: Saccharomyces cerevisiae S288C
11 reactions and 19 genes.

1. 5-aminolevulinate synthase (r_0081), EC 2.3.1.37
   H+ + L-glycine + succinyl-CoA → 5-aminolevulinate + CO2 + CoA  (mitochondrion)
   Genes: HEM1
   KEGG R00830; MetaNetX MNXR95695

2. porphobilinogen synthase (r_0935), EC 4.2.1.24
   2 5-aminolevulinate → H+ + 2 H2O + porphobilinogen  (cytoplasm)
   Genes: HEM2
   KEGG R00036; MetaNetX MNXR103095

3. hydroxymethylbilane synthase (r_0557), EC 2.5.1.61
   H2O + 4 porphobilinogen → 4 ammonium + preuroporphyrinogen  (cytoplasm)
   Genes: HEM3
   KEGG R00084; MetaNetX MNXR100658

4. uroporphyrinogen-III synthase (r_1083), EC 4.2.1.75
   preuroporphyrinogen → H2O + uroporphyrinogen III  (cytoplasm)
   Genes: HEM4
   KEGG R03165; MetaNetX MNXR105139

5. uroporphyrinogen decarboxylase (uroporphyrinogen III) (r_1081), EC 4.1.1.37
   4 H+ + uroporphyrinogen III → 4 CO2 + coproporphyrinogen III  (cytoplasm)
   Genes: HEM12
   KEGG R03197; MetaNetX MNXR105140

6. coproporphyrinogen oxidase (O2 required) (r_0304), EC 1.3.3.3
   coproporphyrinogen III + 2 H+ + oxygen → 2 CO2 + 2 H2O + protoporphyrinogen  (cytoplasm)
   Genes: HEM13
   KEGG R03220; MetaNetX MNXR96880

7. protoporphyrinogen oxidase (r_0942), EC 1.3.3.4
   3 oxygen + 2 protoporphyrinogen → 6 H2O + 2 protoporphyrin  (mitochondrion)
   Genes: HEM14
   KEGG R03222; MetaNetX MNXR103132

8. ferrochelatase (r_0436), EC 4.99.1.1
   iron(2+) + protoporphyrin → ferroheme b + 2 H+  (mitochondrion)
   Genes: HEM15
   KEGG R00310; MetaNetX MNXR99471

9. Heme O synthase (r_0531), EC 2.5.1.-
   farnesyl diphosphate + ferroheme b + H2O → diphosphate + heme o  (mitochondrion)
   Genes: COX10
   Evidence: PMID 11788607
   KEGG R07411; MetaNetX MNXR100596

10. heme O monooxygenase (r_0530), EC 1.18.1.6
   heme o + NADH + oxygen → H2O + heme a + NAD  (mitochondrion)
   Genes: COX15 or (ARH1 and YAH1)
   Evidence: PMID 11788607
   MetaNetX MNXR100595

11. Fe(II):NADP+ oxidoreductase (r_4275), EC 1.16.1.7
   NADPH [cytoplasm] + 2 iron(3+) [extracellular] ⇌ H+ [cytoplasm] + 2 iron(2+) [cytoplasm] + NADP(+) [cytoplasm]
   Genes: FRE8 or FRE2 or FRE1 or FRE4 or FRE7 or FRE3 or FRE5
   KEGG R09541; MetaNetX MNXR112960
   Note: added after new annotation (PR #142)